One subsystem of bigg_universe (cdanielmachado/carveme), a genome-scale metabolic model of an organism or community that the file does not name: 3 reactions.
The model file names no subsystems; reactions are grouped by the subsystem or pathway that their identifiers have in BiGG, VMH, KEGG or MetaCyc, so a group may be only a fragment of its pathway.

- NAD+ + O-Phospho-4-hydroxy-L-threonine ⇌ 2-Amino-3-phosphonopropanoate + H+ + NADH in the cytosol. 4-hydroxythreonine-4-phosphate dehydrogenase, no gene assigned.
- 2-Amino-3-phosphonopropanoate + H+ ⇌ 3-Amino-2-oxopropyl phosphate + CO2 in the cytosol. 2-Amino-3-oxo-4-phosphonooxybutyrate decarboxylation (spontaneous), no gene assigned.
- 3-Amino-2-oxopropyl phosphate + 1-deoxy-D-xylulose 5-phosphate ⇌ 2 H2O + H+ + Pyridoxine 5'-phosphate + Phosphate in the cytosol. Pyridoxine 5'-phosphate synthase, no gene assigned.

Subsystem: Cofactor biosynthesis: Vitamin B6